A KEGG organism pathway
Organism: Xanthomonas prunicola (Prokaryotes > Bacteria > other Gammaproteobacteria > Xanthomonas) (part 3 of 8)
Derived from the reference map by orthology, which does not show that the pathway is active here.

## Reaction sequence 22
Step 4: N-Acetyl-L-glutamate 5-semialdehyde <=> N-Acetylornithine. N-Acetylornithine + 2-Oxoglutarate <=> N-Acetyl-L-glutamate 5-semialdehyde + L-Glutamate (R02283, EC 2.6.1.11). Catalysed by acetylornithine/N-succinyldiaminopimelate aminotransferase: MUG10_14835.
Step 5: N-Acetylornithine <=> L-Ornithine. N-Acetylornithine + H2O <=> Acetate + L-Ornithine (R00669, EC 3.5.1.16). Catalysed by acetylornithine deacetylase: MUG10_19800.

## Reaction sequence 23
Step 1: IMP <=> Xanthosine 5'-phosphate. IMP + NAD+ + H2O <=> Xanthosine 5'-phosphate + NADH + H+ (R01130, EC 1.1.1.205). Catalysed by IMP dehydrogenase: guaB (MUG10_20135).
Step 2: Xanthosine 5'-phosphate <=> GMP. ATP + Xanthosine 5'-phosphate + Ammonia <=> AMP + Diphosphate + GMP (R01230, EC 6.3.5.2). Catalysed by GMP synthase (glutamine-hydrolysing): MUG10_11170, guaA (MUG10_20140). Alternatively: ATP + Xanthosine 5'-phosphate + L-Glutamine + H2O <=> AMP + Diphosphate + GMP + L-Glutamate (R01231, EC 6.3.5.2). Catalysed by GMP synthase (glutamine-hydrolysing): MUG10_11170, guaA.
Step 3: GMP <=> GDP. ATP + GMP <=> ADP + GDP (R00332, EC 2.7.4.8). Catalysed by guanylate kinase: gmk (MUG10_15005).
Step 4: GDP <=> GTP. ATP + GDP <=> ADP + GTP (R00330, EC 2.7.4.6). Catalysed by nucleoside-diphosphate kinase: ndk.

## Reaction sequence 24
Step 1: UMP <=> UDP. ATP + UMP <=> ADP + UDP (R00158, EC 2.7.4.22). Catalysed by uridylate kinase: pyrH (MUG10_02610).
Step 2: UDP <=> UTP. ATP + UDP <=> ADP + UTP (R00156, EC 2.7.4.6). Catalysed by nucleoside-diphosphate kinase: ndk.
Step 3: UTP <=> CTP. ATP + UTP + Ammonia <=> ADP + Orthophosphate + CTP (R00571, EC 6.3.4.2). Catalysed by CTP synthase: MUG10_00400. Alternatively: ATP + UTP + L-Glutamine + H2O <=> ADP + Orthophosphate + CTP + L-Glutamate (R00573, EC 6.3.4.2). Catalysed by CTP synthase: MUG10_00400.
Step 4: CTP <=> CDP. ATP + CDP <=> ADP + CTP (R00570, EC 2.7.4.6). Catalysed by nucleoside-diphosphate kinase: ndk.

## Reaction sequence 25
Step 1: L-Tyrosine <=> 3-(4-Hydroxyphenyl)pyruvate. L-Tyrosine + 2-Oxoglutarate <=> 3-(4-Hydroxyphenyl)pyruvate + L-Glutamate (R00734, EC 2.6.1.57, 2.6.1.9). Catalysed by histidinol-phosphate aminotransferase: MUG10_01320, MUG10_14865, hisC; aromatic-amino-acid transaminase: MUG10_09800.
Step 2: 3-(4-Hydroxyphenyl)pyruvate <=> Homogentisate. 3-(4-Hydroxyphenyl)pyruvate + Oxygen <=> Homogentisate + CO2 (R02521, EC 1.13.11.27). Catalysed by 4-hydroxyphenylpyruvate dioxygenase: hppD (MUG10_08005).
Step 3: Homogentisate <=> 4-Maleylacetoacetate. Homogentisate + Oxygen <=> 4-Maleylacetoacetate (R02519, EC 1.13.11.5). Catalysed by homogentisate 1,2-dioxygenase: hmgA (MUG10_08000).
Step 4: 4-Maleylacetoacetate <=> 4-Fumarylacetoacetate (R03181, EC 5.2.1.2). Catalysed by maleylacetoacetate isomerase: maiA (MUG10_13870).
Step 5: 4-Fumarylacetoacetate <=> Acetoacetate + Fumarate. Acetoacetate + Fumarate <=> 4-Fumarylacetoacetate + H2O (R01364, EC 3.7.1.2). Catalysed by fumarylacetoacetate (FAA) hydrolase: MUG10_13865.

## Reaction sequence 26
Step 1: L-Histidine <=> Urocanate. L-Histidine <=> Urocanate + Ammonia (R01168, EC 4.3.1.3). Catalysed by histidine ammonia-lyase: hutH (MUG10_01255).
Step 2: Urocanate <=> 4-Imidazolone-5-propanoate. 4-Imidazolone-5-propanoate <=> Urocanate + H2O (R02914, EC 4.2.1.49). Catalysed by urocanate hydratase: MUG10_01265.
Step 3: 4-Imidazolone-5-propanoate <=> N-Formimino-L-glutamate. 4-Imidazolone-5-propanoate + H2O <=> N-Formimino-L-glutamate (R02288, EC 3.5.2.7). Catalysed by imidazolonepropionase: hutI (MUG10_01250).
Step 4: N-Formimino-L-glutamate <=> N-Formyl-L-glutamate. N-Formimino-L-glutamate + H2O <=> N-Formyl-L-glutamate + Ammonia (R02286, EC 3.5.3.13). Catalysed by formimidoylglutamate deiminase: MUG10_01245.
Step 5: N-Formyl-L-glutamate <=> L-Glutamate. N-Formyl-L-glutamate + H2O <=> Formate + L-Glutamate (R00525, EC 3.5.1.68). Catalysed by N-formylglutamate deformylase: hutG (MUG10_01260).

## Reaction sequence 27
Step 1: L-Valine <=> 3-Methyl-2-oxobutanoic acid. Reaction R01214 (MUG10_05440), as in step 5 of reaction sequence 6.
Step 2: 3-Methyl-2-oxobutanoic acid <=> 2-Dehydropantoate. 5,10-Methylenetetrahydrofolate + 3-Methyl-2-oxobutanoic acid + H2O <=> Tetrahydrofolate + 2-Dehydropantoate (R01226, EC 2.1.2.11). Catalysed by 3-methyl-2-oxobutanoate hydroxymethyltransferase: panB (MUG10_00045).
Step 3: 2-Dehydropantoate <=> (R)-Pantoate. (R)-Pantoate + NADP+ <=> 2-Dehydropantoate + NADPH + H+ (R02472, EC 1.1.1.169). Catalysed by 2-dehydropantoate 2-reductase: panE (MUG10_11805).
Step 4: New starting compound: L-Aspartate <=> beta-Alanine. L-Aspartate <=> beta-Alanine + CO2 (R00489, EC 4.1.1.11). Catalysed by aspartate 1-decarboxylase: MUG10_00035.
Step 5: (R)-Pantoate + beta-Alanine <=> Pantothenate. ATP + (R)-Pantoate + beta-Alanine <=> AMP + Diphosphate + Pantothenate (R02473, EC 6.3.2.1). Catalysed by pantoate--beta-alanine ligase: panC (MUG10_00040).

## Reaction sequence 28
Step 1: Pantothenate <=> D-4'-Phosphopantothenate. ATP + Pantothenate <=> ADP + D-4'-Phosphopantothenate (R03018, EC 2.7.1.33). Catalysed by type III pantothenate kinase: MUG10_12055.
Step 2: D-4'-Phosphopantothenate <=> (R)-4'-Phosphopantothenoyl-L-cysteine. CTP + D-4'-Phosphopantothenate + L-Cysteine <=> CMP + Diphosphate + (R)-4'-Phosphopantothenoyl-L-cysteine (R04231, EC 6.3.2.5). Catalysed by phosphopantothenoylcysteine decarboxylase / phosphopantothenate---cysteine ligase: coaBC (MUG10_12405).
Step 3: (R)-4'-Phosphopantothenoyl-L-cysteine <=> Pantetheine 4'-phosphate. (R)-4'-Phosphopantothenoyl-L-cysteine <=> Pantetheine 4'-phosphate + CO2 (R03269, EC 4.1.1.36). Catalysed by phosphopantothenoylcysteine decarboxylase / phosphopantothenate---cysteine ligase: coaBC.
Step 4: Pantetheine 4'-phosphate <=> Dephospho-CoA. ATP + Pantetheine 4'-phosphate <=> Diphosphate + Dephospho-CoA (R03035, EC 2.7.7.3). Catalysed by pantetheine-phosphate adenylyltransferase: coaD (MUG10_19020).
Step 5: Dephospho-CoA <=> CoA. ATP + Dephospho-CoA <=> ADP + CoA (R00130, EC 2.7.1.24). Catalysed by dephospho-CoA kinase: coaE (MUG10_15660).

## Reaction sequence 29
Step 1: Pimeloyl-[acyl-carrier protein] <=> 8-Amino-7-oxononanoate. Pimeloyl-[acyl-carrier protein] + L-Alanine <=> 8-Amino-7-oxononanoate + Acyl-carrier protein + CO2 (R10124, EC 2.3.1.47). Catalysed by 8-amino-7-oxononanoate synthase: bioF (MUG10_08330).
Step 2: New starting compound: Pimeloyl-CoA <=> 8-Amino-7-oxononanoate. Pimeloyl-CoA + L-Alanine <=> 8-Amino-7-oxononanoate + CoA + CO2 (R03210, EC 2.3.1.47). Catalysed by 8-amino-7-oxononanoate synthase: bioF.
Step 3: 8-Amino-7-oxononanoate <=> 7,8-Diaminononanoate. S-Adenosyl-L-methionine + 8-Amino-7-oxononanoate <=> S-Adenosyl-4-methylthio-2-oxobutanoate + 7,8-Diaminononanoate (R03231, EC 2.6.1.62). Catalysed by adenosylmethionine---8-amino-7-oxononanoate aminotransferase: bioA (MUG10_16520).
Step 4: 7,8-Diaminononanoate <=> Dethiobiotin. ATP + 7,8-Diaminononanoate + CO2 <=> ADP + Orthophosphate + Dethiobiotin (R03182, EC 6.3.3.3). Catalysed by dethiobiotin synthetase: bioD (MUG10_13845).
Step 5: Dethiobiotin <=> Biotin. Dethiobiotin + Sulfur donor + 2 S-Adenosyl-L-methionine + 2 e- + 2 H+ <=> Biotin + 2 L-Methionine + 2 5'-Deoxyadenosine (R01078, EC 2.8.1.6). Catalysed by biotin synthase: bioB (MUG10_08325).

## Reaction sequence 30
Step 1: D-Galactonate <=> 2-Dehydro-3-deoxy-D-galactonate. D-Galactonate <=> 2-Dehydro-3-deoxy-D-galactonate + H2O (R03033, EC 4.2.1.6). Catalysed by galactonate dehydratase: dgoD (MUG10_00155).
Step 2: 2-Dehydro-3-deoxy-D-galactonate <=> 2-Dehydro-3-deoxy-6-phospho-D-galactonate. ATP + 2-Dehydro-3-deoxy-D-galactonate <=> ADP + 2-Dehydro-3-deoxy-6-phospho-D-galactonate (R03387, EC 2.7.1.58). Catalysed by 2-dehydro-3-deoxygalactonokinase: MUG10_00165.
Step 3: 2-Dehydro-3-deoxy-6-phospho-D-galactonate <=> D-Glyceraldehyde 3-phosphate. 2-Dehydro-3-deoxy-6-phospho-D-galactonate <=> Pyruvate + D-Glyceraldehyde 3-phosphate (R01064, EC 4.1.2.21). Catalysed by 2-dehydro-3-deoxyphosphogalactonate aldolase: MUG10_00150.
Step 4: D-Glyceraldehyde 3-phosphate <=> 3-Phospho-D-glyceroyl phosphate. Reaction R01061 (gap), as in step 6 of reaction sequence 9.
Step 5: 3-Phospho-D-glyceroyl phosphate <=> 3-Phospho-D-glycerate. Reaction R01512 (MUG10_15350), as in step 7 of reaction sequence 9.

## Reaction sequence 31
Step 1: GTP <=> (8S)-3',8-Cyclo-7,8-dihydroguanosine 5'-triphosphate. GTP + S-Adenosyl-L-methionine + Reduced acceptor <=> (8S)-3',8-Cyclo-7,8-dihydroguanosine 5'-triphosphate + 5'-Deoxyadenosine + L-Methionine + Acceptor (R09394, EC 4.1.99.22). Catalysed by GTP 3',8-cyclase: moaA (MUG10_04395).
Step 2: (8S)-3',8-Cyclo-7,8-dihydroguanosine 5'-triphosphate <=> Precursor Z. (8S)-3',8-Cyclo-7,8-dihydroguanosine 5'-triphosphate + H2O <=> Precursor Z + Diphosphate (R11372, EC 4.6.1.17). Catalysed by cyclic pyranopterin monophosphate synthase: moaC (MUG10_04385).
Step 3: Precursor Z <=> Molybdopterin. Precursor Z + 2 Thiocarboxy-[sulfur-carrier protein] <=> Molybdopterin + 2 Sulfur-carrier protein (R09395, EC 2.8.1.12). Catalysed by molybdopterin synthase catalytic subunit: MUG10_04375.
Step 4: Molybdopterin <=> Adenylated molybdopterin. ATP + Molybdopterin <=> Diphosphate + Adenylated molybdopterin (R09726, EC 2.7.7.75). Catalysed by molybdopterin adenylyltransferase: moaB (MUG10_05365).
Step 5: Adenylated molybdopterin <=> Molybdoenzyme molybdenum cofactor. Adenylated molybdopterin + Molybdate <=> Molybdoenzyme molybdenum cofactor + AMP + H2O (R09735, EC 2.10.1.1). Catalysed by molybdopterin molybdotransferase: MUG10_21785, MUG10_21810.

## Reaction sequence 32
Step 1: L-Methionine <=> S-Adenosyl-L-methionine. Reaction R00177 (metK), as in step 1 of reaction sequence 11.
Step 2: S-Adenosyl-L-methionine <=> S-Adenosyl-L-homocysteine. S-Adenosyl-L-methionine + DNA cytosine <=> S-Adenosyl-L-homocysteine + 5-Methylcytosine in DNA (R04858, EC 2.1.1.37). Catalysed by DNA (cytosine-5)-methyltransferase 1: MUG10_01130, MUG10_21015, MUG10_21085.
Step 3: S-Adenosyl-L-homocysteine <=> L-Homocysteine. S-Adenosyl-L-homocysteine + H2O <=> Adenosine + L-Homocysteine (R00192, EC 3.13.2.1). Catalysed by adenosylhomocysteinase: ahcY (MUG10_05975).
Step 4: L-Serine + L-Homocysteine <=> L-Cystathionine. L-Serine + L-Homocysteine <=> L-Cystathionine + H2O (R01290, EC 4.2.1.22). Catalysed by cystathionine beta-synthase: MUG10_13895.

## Reaction sequence 33
Step 1: IMP <=> N6-(1,2-Dicarboxyethyl)-AMP. GTP + IMP + L-Aspartate <=> GDP + Orthophosphate + N6-(1,2-Dicarboxyethyl)-AMP (R01135, EC 6.3.4.4). Catalysed by adenylosuccinate synthase: MUG10_04075.
Step 2: N6-(1,2-Dicarboxyethyl)-AMP <=> AMP. N6-(1,2-Dicarboxyethyl)-AMP <=> Fumarate + AMP (R01083, EC 4.3.2.2). Catalysed by adenylosuccinate lyase: purB.
Step 3: AMP <=> ADP. ATP + AMP <=> 2 ADP (R00127, EC 2.7.4.3). Catalysed by adenylate kinase: MUG10_14790.
Step 4: ADP <=> ATP. ATP + NDP <=> ADP + Nucleoside triphosphate (R00331, EC 2.7.4.6). Catalysed by nucleoside-diphosphate kinase: ndk.

## Reaction sequence 34
Step 1: D-Ribulose 5-phosphate <=> D-Arabinose 5-phosphate. D-Arabinose 5-phosphate <=> D-Ribulose 5-phosphate (R01530, EC 5.3.1.13). Catalysed by arabinose-5-phosphate isomerase: MUG10_17025.
Step 2: D-Arabinose 5-phosphate <=> 3-Deoxy-D-manno-octulosonate 8-phosphate. 3-Deoxy-D-manno-octulosonate 8-phosphate + Orthophosphate <=> Phosphoenolpyruvate + D-Arabinose 5-phosphate + H2O (R03254, EC 2.5.1.55). Catalysed by 2-dehydro-3-deoxyphosphooctonate aldolase (KDO 8-P synthase): kdsA (MUG10_00395).
Step 3: 3-Deoxy-D-manno-octulosonate 8-phosphate <=> 3-Deoxy-D-manno-octulosonate. 3-Deoxy-D-manno-octulosonate 8-phosphate + H2O <=> 3-Deoxy-D-manno-octulosonate + Orthophosphate (R03350, EC 3.1.3.45). Catalysed by 3-deoxy-D-manno-octulosonate 8-phosphate phosphatase (KDO 8-P phosphatase): MUG10_17020.
Step 4: 3-Deoxy-D-manno-octulosonate <=> CMP-3-deoxy-D-manno-octulosonate. CTP + 3-Deoxy-D-manno-octulosonate <=> Diphosphate + CMP-3-deoxy-D-manno-octulosonate (R03351, EC 2.7.7.38). Catalysed by 3-deoxy-manno-octulosonate cytidylyltransferase (CMP-KDO synthetase): kdsB (MUG10_20535), MUG10_22165.

## Reaction sequence 35
Step 1: Sulfate <=> Adenylyl sulfate. ATP + Sulfate <=> Diphosphate + Adenylyl sulfate (R00529, EC 2.7.7.4). Catalysed by bifunctional enzyme CysN/CysC: cysN (MUG10_15440); sulfate adenylyltransferase subunit 2: cysD (MUG10_15435).
Step 2: Adenylyl sulfate <=> 3'-Phosphoadenylyl sulfate. ATP + Adenylyl sulfate <=> ADP + 3'-Phosphoadenylyl sulfate (R00509, EC 2.7.1.25). Catalysed by bifunctional enzyme CysN/CysC: cysN.
Step 3: 3'-Phosphoadenylyl sulfate <=> Sulfite. Thioredoxin + 3'-Phosphoadenylyl sulfate <=> Thioredoxin disulfide + Sulfite + Adenosine 3',5'-bisphosphate (R02021, EC 1.8.4.8). Catalysed by phosphoadenosine phosphosulfate reductase: MUG10_15420.
Step 4: Sulfite <=> Hydrogen sulfide. Hydrogen sulfide + 3 NADP+ + 3 H2O <=> Sulfite + 3 NADPH + 3 H+ (R00858, EC 1.8.1.2). Catalysed by sulfite reductase (NADPH) flavoprotein alpha-component: MUG10_11945, MUG10_15430, MUG10_17120; sulfite reductase (NADPH) hemoprotein beta-component: cysI (MUG10_15425).

## Reaction sequence 36
Step 1: 3-Methyl-2-oxobutanoic acid + Acetyl-CoA <=> alpha-Isopropylmalate. alpha-Isopropylmalate + CoA <=> Acetyl-CoA + 3-Methyl-2-oxobutanoic acid + H2O (R01213, EC 2.3.3.13). Catalysed by 2-isopropylmalate synthase: MUG10_14660.
Step 2: alpha-Isopropylmalate => (2R,3S)-3-Isopropylmalate. alpha-Isopropylmalate <=> 2-Isopropylmaleate + H2O (R03968, EC 4.2.1.33). Catalysed by 3-isopropylmalate/(R)-2-methylmalate dehydratase large subunit: leuC (MUG10_14640); 3-isopropylmalate/(R)-2-methylmalate dehydratase small subunit: leuD (MUG10_14645). Then: (2R,3S)-3-Isopropylmalate <=> 2-Isopropylmaleate + H2O (R04001, EC 4.2.1.33). Catalysed by 3-isopropylmalate/(R)-2-methylmalate dehydratase large subunit: leuC; 3-isopropylmalate/(R)-2-methylmalate dehydratase small subunit: leuD.
Step 3: (2R,3S)-3-Isopropylmalate <=> 4-Methyl-2-oxopentanoate. (2R,3S)-3-Isopropylmalate + NAD+ <=> (2S)-2-Isopropyl-3-oxosuccinate + NADH + H+ (R04426, EC 1.1.1.85). Catalysed by 3-isopropylmalate dehydrogenase: leuB (MUG10_14655). Then: 4-Methyl-2-oxopentanoate + CO2 <=> (2S)-2-Isopropyl-3-oxosuccinate (R01652). Non-enzymatic.

## Reaction sequence 37 (genes listed for only part of it)
Step 1: Acetyl-CoA <=> Malonyl-CoA. ATP + Acetyl-CoA + HCO3- <=> ADP + Orthophosphate + Malonyl-CoA (R00742, EC 6.4.1.2). Catalysed by acetyl-CoA carboxylase, biotin carboxylase subunit: accC (MUG10_07655); acetyl-CoA carboxylase carboxyl transferase subunit alpha: MUG10_02680; acetyl-CoA carboxylase carboxyl transferase subunit beta: accD (MUG10_18315); acetyl-CoA carboxylase biotin carboxyl carrier protein: accB (MUG10_07645).
Step 2: Malonyl-CoA <=> Malonyl-[acyl-carrier protein]. Malonyl-CoA + Acyl-carrier protein <=> CoA + Malonyl-[acyl-carrier protein] (R01626, EC 2.3.1.39). Catalysed by [acyl-carrier-protein] S-malonyltransferase: fabD (MUG10_04235), mdcH (MUG10_07440).
Step 3: From the substrate of step 1: Acetyl-CoA <=> Acetyl-[acyl-carrier protein]. Reaction R01624. No gene is listed for this step.
Step 4: Acetyl-[acyl-carrier protein] + Malonyl-[acyl-carrier protein] <=> Acetoacetyl-[acp]. Reaction R04355 (MUG10_11680, fabB, fabF), as in step 1 of reaction sequence 1.
  Alternative to steps 3-4: Acetyl-CoA + Malonyl-[acyl-carrier protein] <=> Acetoacetyl-[acp]. Acetyl-CoA + Malonyl-[acyl-carrier protein] <=> Acetoacetyl-[acp] + CoA + CO2 (R10707, EC 2.3.1.180). Catalysed by 3-oxoacyl-[acyl-carrier-protein] synthase III: MUG10_04245, MUG10_18795, MUG10_22120.

## Reaction sequence 38
Step 1: D-Glucose 1-phosphate <=> dTDP-glucose. dTTP + D-Glucose 1-phosphate <=> Diphosphate + dTDP-glucose (R02328, EC 2.7.7.24). Catalysed by glucose-1-phosphate thymidylyltransferase: rfbA (MUG10_14005).
Step 2: dTDP-glucose <=> dTDP-4-oxo-6-deoxy-D-glucose. dTDP-glucose <=> dTDP-4-oxo-6-deoxy-D-glucose + H2O (R06513, EC 4.2.1.46). Catalysed by dTDP-glucose 4,6-dehydratase: rfbB (MUG10_14000).
Step 3: dTDP-4-oxo-6-deoxy-D-glucose <=> dTDP-4-dehydro-beta-L-rhamnose (R06514, EC 5.1.3.13). Catalysed by dTDP-4-dehydrorhamnose 3,5-epimerase: rfbC (MUG10_14010).
Step 4: dTDP-4-dehydro-beta-L-rhamnose <=> dTDP-L-rhamnose. dTDP-L-rhamnose + NADP+ <=> dTDP-4-dehydro-beta-L-rhamnose + NADPH + H+ (R02777, EC 1.1.1.133). Catalysed by dTDP-4-dehydrorhamnose reductase: rfbD (MUG10_14015).

## Reaction sequence 39
Step 1: Octanoyl-[acp] <=> [Lipoyl-carrier protein E2]-N6-octanoyl-L-lysine. Octanoyl-[acp] + Lipoyl-carrier protein E2 <=> [Lipoyl-carrier protein E2]-N6-octanoyl-L-lysine + Acyl-carrier protein (R12427, EC 2.3.1.181). Catalysed by lipoyl(octanoyl) transferase: lipB (MUG10_06815).
Step 2: [Lipoyl-carrier protein E2]-N6-octanoyl-L-lysine <=> Enzyme N6-(dihydrolipoyl)lysine. [Lipoyl-carrier protein E2]-N6-octanoyl-L-lysine + [Fe-S] cluster scaffold protein carrying a [4Fe-4S]2+ cluster + 2 S-Adenosyl-L-methionine + 2 Reduced [2Fe-2S] ferredoxin + 8 H+ <=> Enzyme N6-(dihydrolipoyl)lysine + [Fe-S] cluster scaffold protein + 2 Hydrogen sulfide + 4 Fe2+ + 2 L-Methionine + 2 5'-Deoxyadenosine + 2 Oxidized [2Fe-2S] ferredoxin (R12423, EC 2.8.1.8). Catalysed by lipoyl synthase: lipA (MUG10_06810).
Step 3: From the substrate of step 1: Octanoyl-[acp] <=> [Glycine cleavage system H]-N6-octanoyl-L-lysine. Octanoyl-[acp] + Glycine cleavage system H <=> [Glycine cleavage system H]-N6-octanoyl-L-lysine + Acyl-carrier protein (R12428, EC 2.3.1.181). Catalysed by lipoyl(octanoyl) transferase: lipB.
Step 4: [Glycine cleavage system H]-N6-octanoyl-L-lysine <=> Dihydrolipoylprotein. [Glycine cleavage system H]-N6-octanoyl-L-lysine + [Fe-S] cluster scaffold protein carrying a [4Fe-4S]2+ cluster + 2 S-Adenosyl-L-methionine + 2 Reduced [2Fe-2S] ferredoxin + 8 H+ <=> Dihydrolipoylprotein + [Fe-S] cluster scaffold protein + 2 Hydrogen sulfide + 4 Fe2+ + 2 L-Methionine + 2 5'-Deoxyadenosine + 2 Oxidized [2Fe-2S] ferredoxin (R12424, EC 2.8.1.8). Catalysed by lipoyl synthase: lipA.

## Reaction sequence 40
Step 1: Hydroxyproline <=> cis-4-Hydroxy-D-proline (R03296, EC 5.1.1.8). Catalysed by 4-hydroxyproline epimerase: MUG10_18900.
Step 2: cis-4-Hydroxy-D-proline <=> 1-Pyrroline-4-hydroxy-2-carboxylate. cis-4-Hydroxy-D-proline + Acceptor <=> 1-Pyrroline-4-hydroxy-2-carboxylate + Reduced acceptor (R11428, EC 1.5.99.-). Catalysed by D-hydroxyproline dehydrogenase subunit beta: MUG10_18905; D-hydroxyproline dehydrogenase subunit alpha: MUG10_18915; D-hydroxyproline dehydrogenase subunit gamma: MUG10_18910.
Step 3: 1-Pyrroline-4-hydroxy-2-carboxylate <=> 2,5-Dioxopentanoate. 1-Pyrroline-4-hydroxy-2-carboxylate + H2O <=> 2,5-Dioxopentanoate + Ammonia (R02280, EC 3.5.4.22). Catalysed by 1-pyrroline-4-hydroxy-2-carboxylate deaminase: MUG10_18920.
Step 4: 2,5-Dioxopentanoate <=> 2-Oxoglutarate. 2,5-Dioxopentanoate + NADP+ + H2O <=> 2-Oxoglutarate + NADPH + H+ (R00264, EC 1.2.1.26, 1.2.1.3). Catalysed by aldehyde dehydrogenase (NAD+): MUG10_05665; 2,5-dioxopentanoate dehydrogenase: MUG10_15075, MUG10_18925.

## Reaction sequence 41
Step 1: 1,6-Anhydro-N-acetyl-beta-muramate <=> N-Acetylmuramic acid 6-phosphate. ATP + 1,6-Anhydro-N-acetyl-beta-muramate + H2O <=> ADP + N-Acetylmuramic acid 6-phosphate (R12755, EC 2.7.1.170). Catalysed by anhydro-N-acetylmuramic acid kinase: MUG10_12480.
Step 2: N-Acetylmuramic acid 6-phosphate <=> N-Acetylmuramate. N-Acetylmuramic acid 6-phosphate + H2O <=> N-Acetylmuramate + Orthophosphate (R11785, EC 3.1.3.105). Catalysed by N-acetyl-D-muramate 6-phosphate phosphatase: MUG10_19690.
Step 3: N-Acetylmuramate <=> N-Acetylmuramic acid alpha-1-phosphate. N-Acetylmuramate + ATP <=> N-Acetylmuramic acid alpha-1-phosphate + ADP (R11024, EC 2.7.1.221). Catalysed by N-acetylmuramate 1-kinase: MUG10_17095.
Step 4: N-Acetylmuramic acid alpha-1-phosphate <=> UDP-N-acetylmuramate. N-Acetylmuramic acid alpha-1-phosphate + UTP <=> UDP-N-acetylmuramate + Diphosphate (R11025, EC 2.7.7.99). Catalysed by N-acetyl-alpha-D-muramate 1-phosphate uridylyltransferase: MUG10_17090.

## Reaction sequence 42
Step 1: 3-Phospho-D-glycerate <=> 3-Phosphonooxypyruvate. 3-Phospho-D-glycerate + NAD+ <=> 3-Phosphonooxypyruvate + NADH + H+ (R01513, EC 1.1.1.95). Catalysed by D-3-phosphoglycerate dehydrogenase / 2-oxoglutarate reductase: MUG10_10300, serA (MUG10_22725).
Step 2: 3-Phosphonooxypyruvate <=> O-Phospho-L-serine. O-Phospho-L-serine + 2-Oxoglutarate <=> 3-Phosphonooxypyruvate + L-Glutamate (R04173, EC 2.6.1.52). Catalysed by phosphoserine aminotransferase: serC (MUG10_01205).
Step 3: O-Phospho-L-serine <=> L-Serine. O-Phospho-L-serine + H2O <=> L-Serine + Orthophosphate (R00582, EC 3.1.3.3). Catalysed by phosphoserine phosphatase: serB (MUG10_20735).

## Reaction sequence 43
Step 1: Chorismate <=> Prephenate (R01715, EC 5.4.99.5). Catalysed by chorismate mutase: MUG10_13700; chorismate mutase / prephenate dehydratase: pheA (MUG10_01200).
Step 2: Prephenate <=> Phenylpyruvate. Prephenate <=> Phenylpyruvate + H2O + CO2 (R01373, EC 4.2.1.51). Catalysed by chorismate mutase / prephenate dehydratase: pheA.
Step 3: Phenylpyruvate <=> L-Phenylalanine. L-Phenylalanine + 2-Oxoglutarate <=> Phenylpyruvate + L-Glutamate (R00694, EC 2.6.1.57, 2.6.1.9). Catalysed by histidinol-phosphate aminotransferase: MUG10_01320, MUG10_14865, hisC; aromatic-amino-acid transaminase: MUG10_09800.

## Reaction sequence 44
Step 1: L-Glutamate <=> L-Glutamyl 5-phosphate. ATP + L-Glutamate <=> ADP + L-Glutamyl 5-phosphate (R00239, EC 2.7.2.11). Catalysed by glutamate 5-kinase: proB (MUG10_19845).
Step 2: L-Glutamyl 5-phosphate <=> L-Glutamate 5-semialdehyde. L-Glutamate 5-semialdehyde + Orthophosphate + NADP+ <=> L-Glutamyl 5-phosphate + NADPH + H+ (R03313, EC 1.2.1.41). Catalysed by glutamate-5-semialdehyde dehydrogenase: MUG10_19850.
Step 3: L-Glutamate 5-semialdehyde <=> (S)-1-Pyrroline-5-carboxylate. L-Glutamate 5-semialdehyde <=> (S)-1-Pyrroline-5-carboxylate + H2O (R03314). Non-enzymatic.
Step 4: (S)-1-Pyrroline-5-carboxylate <=> L-Proline. L-Proline + NADP+ <=> (S)-1-Pyrroline-5-carboxylate + NADPH + H+ (R01251, EC 1.5.1.2). Catalysed by pyrroline-5-carboxylate reductase: proC (MUG10_17230).

## Reaction sequence 45
Step 1: alpha-D-Glucose <=> alpha-D-Glucose 6-phosphate. Reaction R01786 (MUG10_16510, glk), as in step 1 of reaction sequence 9.
Step 2: alpha-D-Glucose 6-phosphate <=> D-Glucose 1-phosphate. D-Glucose 1-phosphate <=> alpha-D-Glucose 6-phosphate (R00959, EC 5.4.2.2). Catalysed by phosphomannomutase / phosphoglucomutase: MUG10_12415, MUG10_14025.
Step 3: D-Glucose 1-phosphate <=> UDP-glucose. UTP + D-Glucose 1-phosphate <=> Diphosphate + UDP-glucose (R00289, EC 2.7.7.9). Catalysed by UTP--glucose-1-phosphate uridylyltransferase: galU (MUG10_20115).

## Reaction sequence 46
Step 1: Choline <=> Betaine aldehyde. Choline + Acceptor <=> Betaine aldehyde + Reduced acceptor (R01025, EC 1.1.99.1). Catalysed by choline dehydrogenase: betA (MUG10_14115).
Step 2: Betaine aldehyde <=> Betaine. Betaine aldehyde + NAD+ + H2O <=> Betaine + NADH + 2 H+ (R02565, EC 1.2.1.8). Catalysed by betaine-aldehyde dehydrogenase: betB (MUG10_14120). Alternatively: Betaine aldehyde + NADP+ + H2O <=> Betaine + NADPH + 2 H+ (R02566, EC 1.2.1.8). Catalysed by betaine-aldehyde dehydrogenase: betB.

## Reaction sequence 47
Step 1: Nitrate <=> Nitrite. Nitrite + Acceptor + H2O <=> Nitrate + Reduced acceptor (R00798, EC 1.7.99.-). Catalysed by assimilatory nitrate reductase catalytic subunit: MUG10_21740.
Step 2: Nitrite <=> Ammonia. Ammonia + 3 NAD+ + 2 H2O <=> Nitrite + 3 NADH + 3 H+ (R00787, EC 1.7.1.4). Catalysed by nitrite reductase [NAD(P)H] small subunit: nirD (MUG10_21745); nitrite reductase [NAD(P)H] large subunit: nirB (MUG10_21750). Alternatively: Ammonia + 3 NADP+ + 2 H2O <=> Nitrite + 3 NADPH + 3 H+ (R00789, EC 1.7.1.4). Catalysed by nitrite reductase [NAD(P)H] small subunit: nirD; nitrite reductase [NAD(P)H] large subunit: nirB.

## Reaction sequence 48
Step 1: Phosphatidate <=> CDP-diacylglycerol. CTP + Phosphatidate <=> Diphosphate + CDP-diacylglycerol (R01799, EC 2.7.7.41). Catalysed by phosphatidate cytidylyltransferase: MUG10_02625.
Step 2: CDP-diacylglycerol <=> Phosphatidylserine. CDP-diacylglycerol + L-Serine <=> CMP + Phosphatidylserine (R01800, EC 2.7.8.8). Catalysed by CDP-diacylglycerol---serine O-phosphatidyltransferase: pssA (MUG10_14095), MUG10_20305.
Step 3: Phosphatidylserine <=> Phosphatidylethanolamine. Phosphatidylserine <=> Phosphatidylethanolamine + CO2 (R02055, EC 4.1.1.65). Catalysed by phosphatidylserine decarboxylase: asd (MUG10_18235).

## Reaction sequence 49
Step 1: D-Fructose 6-phosphate <=> D-Mannose 6-phosphate. D-Mannose 6-phosphate <=> D-Fructose 6-phosphate (R00772, EC 5.3.1.8). Catalysed by mannose-1-phosphate guanylyltransferase / mannose-6-phosphate isomerase: MUG10_14020.
Step 2: D-Mannose 6-phosphate <=> D-Mannose 1-phosphate (R01818, EC 5.4.2.8). Catalysed by phosphomannomutase / phosphoglucomutase: MUG10_12415, MUG10_14025.
Step 3: D-Mannose 1-phosphate <=> GDP-mannose. GTP + D-Mannose 1-phosphate <=> Diphosphate + GDP-mannose (R00885, EC 2.7.7.13). Catalysed by mannose-1-phosphate guanylyltransferase / mannose-6-phosphate isomerase: MUG10_14020.

## Reaction sequence 50
Step 1: L-Glutamate <=> gamma-L-Glutamyl-L-cysteine. ATP + L-Glutamate + L-Cysteine <=> ADP + Orthophosphate + gamma-L-Glutamyl-L-cysteine (R00894, EC 6.3.2.2). Catalysed by glutamate---cysteine ligase: MUG10_14155.
Step 2: gamma-L-Glutamyl-L-cysteine <=> Glutathione. ATP + gamma-L-Glutamyl-L-cysteine + Glycine <=> ADP + Orthophosphate + Glutathione (R00497, EC 6.3.2.3). Catalysed by glutathione synthase: gshB (MUG10_16340).

## Reaction sequence 51
Step 1: L-Proline <=> (S)-1-Pyrroline-5-carboxylate. L-Proline + Quinone <=> (S)-1-Pyrroline-5-carboxylate + Hydroquinone (R01253, EC 1.5.5.2). Catalysed by RHH-type transcriptional regulator, proline utilization regulon repressor / proline dehydrogenase / delta 1-pyrroline-5-carboxylate dehydrogenase: putA (MUG10_12520).
Step 2: (S)-1-Pyrroline-5-carboxylate <=> L-Glutamate 5-semialdehyde. L-Glutamate 5-semialdehyde <=> (S)-1-Pyrroline-5-carboxylate + H2O (R03314). Non-enzymatic.
Step 3: L-Glutamate 5-semialdehyde <=> L-Glutamate. L-Glutamate 5-semialdehyde + NADP+ + H2O <=> L-Glutamate + NADPH + H+ (R13148, EC 1.2.1.88). Catalysed by RHH-type transcriptional regulator, proline utilization regulon repressor / proline dehydrogenase / delta 1-pyrroline-5-carboxylate dehydrogenase: putA.

## Reaction sequence 52
Step 1: UDP-glucose <=> UDP-glucuronate. UDP-glucose + H2O + 2 NAD+ <=> UDP-glucuronate + 2 NADH + 2 H+ (R00286, EC 1.1.1.22). Catalysed by UDPglucose 6-dehydrogenase: MUG10_01655.
Step 2: UDP-glucuronate <=> UDP-D-galacturonate (R01385, EC 5.1.3.6). Catalysed by UDP-glucuronate 4-epimerase: MUG10_12435.

## Reaction sequence 53 (genes listed for only part of it)
Step 1: CO2 + D-Ribulose 1,5-bisphosphate <=> 3-Phospho-D-glycerate. Reaction R00024. No gene is listed for this step.
Step 2: 3-Phospho-D-glycerate <=> 3-Phospho-D-glyceroyl phosphate. Reaction R01512 (MUG10_15350), as in step 7 of reaction sequence 9.
Step 3: 3-Phospho-D-glyceroyl phosphate <=> D-Glyceraldehyde 3-phosphate. Reaction R01061 (gap), as in step 6 of reaction sequence 9.
Step 4: D-Glyceraldehyde 3-phosphate <=> Glycerone phosphate. Reaction R01015 (tpiA), as in step 5 of reaction sequence 9.
Step 5: D-Glyceraldehyde 3-phosphate + Glycerone phosphate <=> D-Fructose 1,6-bisphosphate. Reaction R01068 (MUG10_15365), as in step 4 of reaction sequence 9.
Step 6: D-Fructose 1,6-bisphosphate <=> D-Fructose 6-phosphate. D-Fructose 1,6-bisphosphate + H2O <=> D-Fructose 6-phosphate + Orthophosphate (R00762, EC 3.1.3.11). Catalysed by fructose-1,6-bisphosphatase I: MUG10_09805.
Step 7: D-Fructose 6-phosphate + D-Glyceraldehyde 3-phosphate <=> D-Erythrose 4-phosphate + D-Xylulose 5-phosphate. Reaction R01067 (tkt), as in step 8 of reaction sequence 5.
Step 8: D-Erythrose 4-phosphate + Glycerone phosphate <=> Sedoheptulose 1,7-bisphosphate. Sedoheptulose 1,7-bisphosphate <=> Glycerone phosphate + D-Erythrose 4-phosphate (R01829, EC 4.1.2.13). Catalysed by fructose-bisphosphate aldolase, class I: MUG10_15365.
Step 9: From the product of step 7: D-Erythrose 4-phosphate + D-Fructose 6-phosphate <=> Sedoheptulose 7-phosphate + D-Glyceraldehyde 3-phosphate. Reaction R08575 (MUG10_05565), as in step 7 of reaction sequence 5.
Step 10: From the product of step 8: Sedoheptulose 1,7-bisphosphate <=> Sedoheptulose 7-phosphate. Reaction R01845. No gene is listed for this step.
Step 11: Sedoheptulose 7-phosphate + D-Glyceraldehyde 3-phosphate <=> D-Ribose 5-phosphate + D-Xylulose 5-phosphate. Reaction R01641 (tkt), as in step 6 of reaction sequence 5.
Step 12: D-Ribose 5-phosphate <=> D-Ribulose 5-phosphate. Reaction R01056 (rpiA, MUG10_09485), as in step 5 of reaction sequence 5.
Step 13: From the product of step 11: D-Xylulose 5-phosphate <=> D-Ribulose 5-phosphate. Reaction R01529 (rpe), as in step 4 of reaction sequence 5.
Step 14: D-Ribulose 5-phosphate <=> D-Ribulose 1,5-bisphosphate. Reaction R01523. No gene is listed for this step.

## Reaction sequence 54
Step 1: UDP-N-acetyl-alpha-D-glucosamine <=> UDP-3-O-(3-hydroxytetradecanoyl)-N-acetylglucosamine. (3R)-3-Hydroxytetradecanoyl-[acyl-carrier protein] + UDP-N-acetyl-alpha-D-glucosamine <=> Acyl-carrier protein + UDP-3-O-(3-hydroxytetradecanoyl)-N-acetylglucosamine (R04567, EC 2.3.1.129). Catalysed by UDP-N-acetylglucosamine acyltransferase: lpxA (MUG10_02660).

This pathway is Metabolic pathways - Xanthomonas prunicola.
KEGG pathway xpr01100
